# Inositol phosphate metabolism - Mannheimia haemolytica 89010807N
KEGG pathway mhaq00562
Organism: Mannheimia haemolytica 89010807N (Prokaryotes > Bacteria > other Gammaproteobacteria > Mannheimia)
The steps and any description are KEGG's general ones. This genome's genes are matched to them by orthology.
Class: Metabolism > Carbohydrate metabolism

[Reactions]
1D-myo-Inositol 3-phosphate => myo-Inositol. 1D-myo-Inositol 3-phosphate + H2O <=> myo-Inositol + Orthophosphate (R01187, EC 3.1.3.25). Catalysed by myo-inositol-1(or 4)-monophosphatase: WC39_03185.
Inositol 1-phosphate => myo-Inositol. Inositol 1-phosphate + H2O <=> myo-Inositol + Orthophosphate (R01185, EC 3.1.3.25). Catalysed by myo-inositol-1(or 4)-monophosphatase: WC39_03185.
myo-Inositol <=> 2,4,6/3,5-Pentahydroxycyclohexanone. myo-Inositol + NAD+ <=> 2,4,6/3,5-Pentahydroxycyclohexanone + NADH + H+ (R01183, EC 1.1.1.18). Catalysed by myo-inositol 2-dehydrogenase / D-chiro-inositol 1-dehydrogenase: WC39_12880.
2,4,6/3,5-Pentahydroxycyclohexanone <=> 3D-3,5/4-Trihydroxycyclohexane-1,2-dione. 2,4,6/3,5-Pentahydroxycyclohexanone <=> 3D-3,5/4-Trihydroxycyclohexane-1,2-dione + H2O (R02782, EC 4.2.1.44). Catalysed by inosose dehydratase: WC39_12875.
3D-3,5/4-Trihydroxycyclohexane-1,2-dione => 5-Deoxy-D-glucuronate. 3D-3,5/4-Trihydroxycyclohexane-1,2-dione + H2O <=> 5-Deoxy-D-glucuronate (R08603, EC 3.7.1.22). Catalysed by 3D-(3,5/4)-trihydroxycyclohexane-1,2-dione acylhydrolase (decyclizing): WC39_12870.
5-Deoxy-D-glucuronate <=> 2-Deoxy-5-keto-D-gluconic acid (R08503, EC 5.3.1.30). Catalysed by 5-deoxy-glucuronate isomerase: WC39_12920.
2-Deoxy-5-keto-D-gluconic acid => 2-Deoxy-5-keto-D-gluconic acid 6-phosphate. 2-Deoxy-5-keto-D-gluconic acid + ATP <=> 2-Deoxy-5-keto-D-gluconic acid 6-phosphate + ADP (R05661, EC 2.7.1.92). Catalysed by 5-dehydro-2-deoxygluconokinase: WC39_12865.
3-Oxopropanoate => Acetyl-CoA. 3-Oxopropanoate + CoA + NAD+ <=> Acetyl-CoA + CO2 + NADH + H+ (R00705, EC 1.2.1.18, 1.2.1.27). Catalysed by malonate-semialdehyde dehydrogenase (acetylating) / methylmalonate-semialdehyde dehydrogenase: WC39_12915.
3-Oxopropanoate => Acetyl-CoA. 3-Oxopropanoate + CoA + NADP+ <=> Acetyl-CoA + CO2 + NADPH + H+ (R00706, EC 1.2.1.18). Catalysed by malonate-semialdehyde dehydrogenase (acetylating) / methylmalonate-semialdehyde dehydrogenase: WC39_12915.
Glycerone phosphate => D-Glyceraldehyde 3-phosphate. D-Glyceraldehyde 3-phosphate <=> Glycerone phosphate (R01015, EC 5.3.1.1). Catalysed by triosephosphate isomerase (TIM): WC39_02075.
myo-Inositol 4-phosphate => myo-Inositol. myo-Inositol 4-phosphate + H2O <=> myo-Inositol + Orthophosphate (R01186, EC 3.1.3.25). Catalysed by myo-inositol-1(or 4)-monophosphatase: WC39_03185.
1D-chiro-Inositol <=> 1-Keto-D-chiro-inositol. 1D-chiro-Inositol + NAD+ <=> 1-Keto-D-chiro-inositol + NADH + H+ (R09951, EC 1.1.1.369). Catalysed by myo-inositol 2-dehydrogenase / D-chiro-inositol 1-dehydrogenase: WC39_12880.
